D-Glutamine and D-glutamate metabolism in Gardnerella vaginalis
Subsystem of 2702.178 (emmamglass/bacterialvaginosis_interactions), a genome-scale metabolic model of Gardnerella vaginalis. It holds 3 reactions and 4 genes.
The model file names no subsystems; reactions are grouped by the subsystem or pathway that their identifiers have in BiGG, VMH, KEGG or MetaCyc, so a group may be only a fragment of its pathway.
Identifiers like gvg:HMPREF0421_20490 are KEGG genes, often of other species, which seem to stand in for this genome's matching genes.

reaction | equation | compartment | EC | gene rule | PMID
Glutamate Racemase | L-Glutamate <=> D-Glutamate | cytosol | 5.1.1.3 | gvg:HMPREF0421_20490 | -
UDP-N-acetylmuramoyl-L-alanine:D-glutamate ligase(ADP-forming) | UDP-N-acetylmuramoyl-L-alanine + ATP + D-Glutamate => UDP-N-acetylmuramoyl-L-alanyl-D-glutamate + ADP + Phosphate + H+ | cytosol | 6.3.2.9 | jli:EXU32_08840 or gvg:HMPREF0421_20472 | -
UDP-N-acetylmuramate:L-alanine ligase (ADP-forming) | ATP + L-Alanine + UDP-MurNAc => UDP-N-acetylmuramoyl-L-alanine + ADP + Phosphate + H+ | cytosol | 6.3.2.8 | gvg:HMPREF0421_20475 | -